abamodel (karthik1290/Metrec): Lysine degradation
Organism: Acinetobacter baumannii AYE
5 reactions and 8 genes.

1. 2-oxoglutarate dehydrogenase E1 component, EC 1.2.4.2
   Enzyme N6-(lipoyl)lysine; Lipoamide-E + 2-Oxoadipate -> CO2 + S-Glutaryldihydrolipoamide  (cytoplasm or cytosol)
   Genes: ABAYE0780

2. 2-oxoglutarate dehydrogenase E2 component, EC 2.3.1.61
   Enzyme N6-(dihydrolipoyl)lysine; Dihydrolipoamide-E + Glutaryl-CoA <-> CoA; coenzyme A + S-Glutaryldihydrolipoamide  (cytoplasm or cytosol)
   Genes: ABAYE0781

3. acinetobactin siderophore biosynthesis protein ORlysine N6-hydroxylase, EC 1.14.13.59
   NADPH + Oxygen + L-Lysine <-> NADP+; Nicotinamide adenine dinucleotide phosphate + N6-Hydroxy-L-lysine  (cytoplasm or cytosol)
   Genes: ABAYE1094

4. aldehyde dehydrogenase, EC 1.2.1.3
   NAD+; Nicotinamide adenine dinucleotide + 4-Trimethylammoniobutanal <-> NADH + 4-Trimethylammoniobutanoate  (cytoplasm or cytosol)
   Genes: ABAYE1028 or ABAYE1460 or ABAYE2333 or ABAYE2837

5. glutaryl-CoA dehydrogenase, EC 1.3.99.7
   Glutaryl-CoA <-> CO2 + Crotonoyl-CoA  (cytoplasm or cytosol)
   Genes: ABAYE3097